Path2Models BMID000000141062: Linoleic acid metabolism
Organism: Klebsiella pneumoniae subsp. pneumoniae (strain HS11286)
1 reaction and 1 gene.
The model assigns no subsystems; reactions are grouped by the KEGG pathway of their KEGG reaction, so a group may be only a fragment of its pathway. Arrows are two-way because the pipeline did not curate directions.

reaction | equation | compartment | EC | gene rule | PMID
MNXR48787_i: Phosphatidylcholine 2-acylhydrolase | linoleate + 1-acylglycerophosphocholine ⇌ a 1,2-diacyl-sn-glycero-3-phosphocholine + H2O | intracellular | 3.1.1.4 | KPHS_01620 | -